One subsystem of AGORA2 Helicobacter pylori NQ1712, a genome-scale metabolic model of Helicobacter pylori NQ1712, version 2.01: 12 reactions and 13 genes.
Reactions are grouped by the subsystem they have in other AGORA2 strains.

reaction | equation | compartment | EC | gene rule | PMID
Erythrose 4-phosphate dehydrogenase | D-Erythrose 4-phosphate + H2O + NAD+ <=> 4-Phospho-D-erythronate + 2 H+ + NADH | cytoplasm | 1.2.1.72 | 981213.3.1362.peg or 981213.3.1431.peg | -
Erythronate 4-phosphate (4per) dehydrogenase | 4-Phospho-D-erythronate + NAD+ <=> H+ + NADH + 2-Oxo-3-hydroxy-4-phosphobutanoate | cytoplasm | 1.1.1.290 | 981213.3.16_4.peg or 981213.3.46_4.peg | -
O-Phospho-4-hydroxy-L-threonine:2-oxoglutarate aminotransferase | L-glutamate + 2-Oxo-3-hydroxy-4-phosphobutanoate <=> 2-Oxoglutarate + O-Phospho-4-hydroxy-L-threonine | cytoplasm | 2.6.1.52 | 981213.3.276.peg | -
4-Hydroxy-L-threonine synthase | H2O + O-Phospho-4-hydroxy-L-threonine => 4-Hydroxy-L-threonine + phosphate | cytoplasm | 4.2.3.1 | WP_001117329.1 or HPNQ1712_RS00100 | -
NAD-dependent threonine 4-phosphate dehydrogenase | NAD+ + O-Phospho-4-hydroxy-L-threonine <=> 2-Amino-3-oxo-4-phosphonooxybutyrate + H+ + NADH | cytoplasm | 1.1.1.262 | 981213.3.431_6.peg | -
4-hydroxythreonine-4-phosphate dehydrogenase | 2-Amino-3-oxo-4-phosphonooxybutyrate + H+ => 3-Amino-2-oxopropyl phosphate + CO2 | cytoplasm | 1.1.1.262 | WP_001075008.1 or HPNQ1712_RS02245 | -
pyridoxine 5-phosphate synthase | 3-Amino-2-oxopropyl phosphate + 1-deoxy-D-xylulose 5-phosphate => 2 H2O + H+ + Pyridoxine 5-phosphate + phosphate | cytoplasm | 2.6.99.2 | 981213.3.432.peg | -
4-(phosphonooxy)threonine:NAD oxidoreductase | NAD+ + O-Phospho-4-hydroxy-L-threonine <=> 3-Amino-2-oxopropyl phosphate + CO2 + NADH | cytoplasm | - | HPNQ1712_RS02245 or WP_001075008.1 | -
Pyridoxine biosynthesis glutamine amidotransferase | Glyceraldehyde 3-phosphate + L-glutamine + D-ribulose 5-phosphate(2-) => L-glutamate + 3 H2O + H+ + phosphate + Pyridoxal 5-phosphate | cytoplasm | 2.4.2.- | - | -
Pyridoxamine Kinase | ATP + Pyridoxamine => ADP + H+ + Pyridoxamine 5-phosphate | cytoplasm | 2.7.1.35 | HPNQ1712_RS03645 or WP_000261702.1 | -
Pyridoxal Kinase | ATP + Pyridoxal => ADP + H+ + Pyridoxal 5-phosphate | cytoplasm | 2.7.1.35 | HPNQ1712_RS03645 or WP_000261702.1 | -
Pyridoxine Kinase | ATP + Pyridoxine => ADP + H+ + Pyridoxine 5-phosphate | cytoplasm | 2.7.1.35 | HPNQ1712_RS03645 or WP_000261702.1 | -

Genes: WP_001117329.1, HPNQ1712_RS00100, WP_001075008.1, HPNQ1712_RS02245, 981213.3.1362.peg, 981213.3.1431.peg, 981213.3.276.peg, 981213.3.432.peg, 981213.3.16_4.peg, 981213.3.46_4.peg, 981213.3.431_6.peg, HPNQ1712_RS03645, WP_000261702.1

Subsystem: Vitamin B6 metabolism